AGORA2 Escherichia coli DEC8A: Plant polysaccharide degradation
Organism: Escherichia coli DEC8A
7 reactions and 7 genes.

1. UDP-apiose:apigenin 7-O-beta-D-glucoside 2-O-beta-D-apiofuranosyltransferase
   Apigenin 7-O-beta-D-glucoside + UDP-apiose <=> Apigenin 7-O-[beta-D-apiosyl-(1->2)-beta-D-glucoside] + H+ + UDP  (cytosol)
   Genes: ECDEC8A_RS23125

2. ATP:L-arabinose 1-phosphotransferase
   L-arabinose + ATP <=> ADP + beta-L-Arabinose 1-phosphate  (cytosol)
   Genes: WP_000144043.1 or ECDEC8A_RS05360

3. a-galactosidase (melibiose), EC 3.2.1.22
   H2O + Melibiose => D-Galactose + D-glucose  (cytosol)
   Genes: ECDEC8A_RS04215

4. a-galactosidase (stachyose), EC 3.2.1.22
   H2O + Stachyose <=> D-Galactose + Raffinose  (cytosol)
   Genes: ECDEC8A_RS04215

5. Raffinose galactohydrolase, EC 3.2.1.22
   H2O + Raffinose => D-Galactose + Sucrose  (cytosol)
   Genes: ECDEC8A_RS04215

6. sucrose hydrolyzing enzyme, EC 3.2.1.26
   H2O + Sucrose => D-Fructose + D-glucose  (cytosol)
   Genes: WP_000648965.1 or ECDEC8A_RS21620

7. Vicianin hydrolase
   Benzaldehyde cyanohydrin + Vicianose <=> H2O + (R)-Vicianin  (cytosol)
   Genes: ECDEC8A_RS06475

Genes: ECDEC8A_RS23125, WP_000144043.1, ECDEC8A_RS05360, ECDEC8A_RS04215, WP_000648965.1, ECDEC8A_RS21620, ECDEC8A_RS06475